pyruvate fermentation to acetoin III in an organism or community that the file does not name
Subsystem of CG (cumbof/muODE), a genome-scale metabolic model of an organism or community that the file does not name. It holds 3 reactions and 4 genes.

1. pyruvate:thiamin diphosphate acetaldehydetransferase (decarboxylating) (rxn00011_c0), EC 2.2.1.6
   H+ + Pyruvate + TPP => CO2 + 2-Hydroxyethyl-ThPP  (cytosol)
   Genes: CP102272_1_4181 or CP102272_1_4575 or CP102272_1_4805 or CP102272_1_4824

2. 4-Methyl-2-oxopentanoate decarboxylase (rxn13209_c0), EC 4.1.1.72
   H+ + 4MOP => CO2 + 3-Methylbutanal  (cytosol)

3. pyruvate decarboxylase (acetoin-forming) (rxn13394_c0)
   H+ + Pyruvate + Acetaldehyde => CO2 + ACTN  (cytosol)
   Genes: CP102272_1_4575